modelPP_BGL (edkerk/pcSecYeastSpecies): Reactions with no subsystem (part 7 of 122)
Organism: Komagataella phaffii GS115
18080 reactions and 849 genes.

- PAS_chr1-1_0008_folding + PAS_chr1-4_0295_folding → FA120ACPH_no_1_rvs_complex in the cytoplasm. FA120ACPH_no_1_rvs_complex_formation, no gene assigned.
- PAS_chr1-1_0008_folding + PAS_chr1-4_0295_folding → FA140ACPH_no_1_fwd_complex in the cytoplasm. FA140ACPH_no_1_fwd_complex_formation, no gene assigned.
- PAS_chr1-1_0008_folding + PAS_chr1-4_0295_folding → FA140ACPH_no_1_rvs_complex in the cytoplasm. FA140ACPH_no_1_rvs_complex_formation, no gene assigned.
- PAS_chr1-1_0008_folding + PAS_chr1-4_0295_folding → FA160ACPH_no_1_fwd_complex in the cytoplasm. FA160ACPH_no_1_fwd_complex_formation, no gene assigned.
- PAS_chr1-1_0008_folding + PAS_chr1-4_0295_folding → FA160ACPH_no_1_rvs_complex in the cytoplasm. FA160ACPH_no_1_rvs_complex_formation, no gene assigned.
- PAS_chr1-1_0008_folding + PAS_chr1-4_0295_folding → FA180ACPH_no_1_fwd_complex in the cytoplasm. FA180ACPH_no_1_fwd_complex_formation, no gene assigned.
- PAS_chr1-1_0008_folding + PAS_chr1-4_0295_folding → FA180ACPH_no_1_rvs_complex in the cytoplasm. FA180ACPH_no_1_rvs_complex_formation, no gene assigned.
- PAS_chr1-1_0008_folding + PAS_chr1-4_0295_folding → MCOATA_no_1_fwd_complex in the cytoplasm. MCOATA_no_1_fwd_complex_formation, no gene assigned.
- PAS_chr1-1_0008_folding + PAS_chr1-4_0295_folding → MCOATA_no_1_rvs_complex in the cytoplasm. MCOATA_no_1_rvs_complex_formation, no gene assigned.
- PAS_chr1-1_0008_folding + PAS_chr1-4_0295_folding → FAS1_4_no_1_fwd_complex in the cytoplasm. FAS1_4_no_1_fwd_complex_formation, no gene assigned.
- PAS_chr1-1_0008_folding + PAS_chr1-4_0295_folding → FAS1_6_no_1_fwd_complex in the cytoplasm. FAS1_6_no_1_fwd_complex_formation, no gene assigned.
- PAS_chr1-1_0008_folding + PAS_chr1-4_0295_folding → FAS1_8_no_1_fwd_complex in the cytoplasm. FAS1_8_no_1_fwd_complex_formation, no gene assigned.
- PAS_chr1-1_0008_folding + PAS_chr1-4_0295_folding → FAS1_10_no_1_fwd_complex in the cytoplasm. FAS1_10_no_1_fwd_complex_formation, no gene assigned.
- PAS_chr1-1_0008_folding + PAS_chr1-4_0295_folding → FAS1_12_no_1_fwd_complex in the cytoplasm. FAS1_12_no_1_fwd_complex_formation, no gene assigned.
- PAS_chr1-1_0008_folding + PAS_chr1-4_0295_folding → FAS1_14_no_1_fwd_complex in the cytoplasm. FAS1_14_no_1_fwd_complex_formation, no gene assigned.
- PAS_chr1-1_0008_folding + PAS_chr1-4_0295_folding → FAS1_16_no_1_fwd_complex in the cytoplasm. FAS1_16_no_1_fwd_complex_formation, no gene assigned.
- PAS_chr1-1_0008_folding + PAS_chr1-4_0295_folding → FAS1_18_no_1_fwd_complex in the cytoplasm. FAS1_18_no_1_fwd_complex_formation, no gene assigned.
- PAS_chr1-1_0008_folding + PAS_chr1-4_0295_folding → FAS2_4_no_1_fwd_complex in the cytoplasm. FAS2_4_no_1_fwd_complex_formation, no gene assigned.
- PAS_chr1-1_0008_folding + PAS_chr1-4_0295_folding → FAS2_6_no_1_fwd_complex in the cytoplasm. FAS2_6_no_1_fwd_complex_formation, no gene assigned.
- PAS_chr1-1_0008_folding + PAS_chr1-4_0295_folding → FAS2_8_no_1_fwd_complex in the cytoplasm. FAS2_8_no_1_fwd_complex_formation, no gene assigned.
- PAS_chr1-1_0008_folding + PAS_chr1-4_0295_folding → FAS2_10_no_1_fwd_complex in the cytoplasm. FAS2_10_no_1_fwd_complex_formation, no gene assigned.
- PAS_chr1-1_0008_folding + PAS_chr1-4_0295_folding → FAS2_12_no_1_fwd_complex in the cytoplasm. FAS2_12_no_1_fwd_complex_formation, no gene assigned.
- PAS_chr1-1_0008_folding + PAS_chr1-4_0295_folding → FAS2_14_no_1_fwd_complex in the cytoplasm. FAS2_14_no_1_fwd_complex_formation, no gene assigned.
- PAS_chr1-1_0008_folding + PAS_chr1-4_0295_folding → FAS2_16_no_1_fwd_complex in the cytoplasm. FAS2_16_no_1_fwd_complex_formation, no gene assigned.
- PAS_chr1-1_0008_folding + PAS_chr1-4_0295_folding → FAS2_18_no_1_fwd_complex in the cytoplasm. FAS2_18_no_1_fwd_complex_formation, no gene assigned.
- PAS_chr1-1_0008_folding + PAS_chr1-4_0295_folding → FAS3_4_no_1_fwd_complex in the cytoplasm. FAS3_4_no_1_fwd_complex_formation, no gene assigned.
- PAS_chr1-1_0008_folding + PAS_chr1-4_0295_folding → FAS3_6_no_1_fwd_complex in the cytoplasm. FAS3_6_no_1_fwd_complex_formation, no gene assigned.
- PAS_chr1-1_0008_folding + PAS_chr1-4_0295_folding → FAS3_8_no_1_fwd_complex in the cytoplasm. FAS3_8_no_1_fwd_complex_formation, no gene assigned.
- PAS_chr1-1_0008_folding + PAS_chr1-4_0295_folding → FAS3_10_no_1_fwd_complex in the cytoplasm. FAS3_10_no_1_fwd_complex_formation, no gene assigned.
- PAS_chr1-1_0008_folding + PAS_chr1-4_0295_folding → FAS3_12_no_1_fwd_complex in the cytoplasm. FAS3_12_no_1_fwd_complex_formation, no gene assigned.
- PAS_chr1-1_0008_folding + PAS_chr1-4_0295_folding → FAS3_14_no_1_fwd_complex in the cytoplasm. FAS3_14_no_1_fwd_complex_formation, no gene assigned.
- PAS_chr1-1_0008_folding + PAS_chr1-4_0295_folding → FAS3_16_no_1_fwd_complex in the cytoplasm. FAS3_16_no_1_fwd_complex_formation, no gene assigned.
- PAS_chr1-1_0008_folding + PAS_chr1-4_0295_folding → FAS3_18_no_1_fwd_complex in the cytoplasm. FAS3_18_no_1_fwd_complex_formation, no gene assigned.
- PAS_chr1-1_0008_folding + PAS_chr1-4_0295_folding → FAS4_4_no_1_fwd_complex in the cytoplasm. FAS4_4_no_1_fwd_complex_formation, no gene assigned.
- PAS_chr1-1_0008_folding + PAS_chr1-4_0295_folding → FAS4_6_no_1_fwd_complex in the cytoplasm. FAS4_6_no_1_fwd_complex_formation, no gene assigned.
- PAS_chr1-1_0008_folding + PAS_chr1-4_0295_folding → FAS4_8_no_1_fwd_complex in the cytoplasm. FAS4_8_no_1_fwd_complex_formation, no gene assigned.
- PAS_chr1-1_0008_folding + PAS_chr1-4_0295_folding → FAS4_10_no_1_fwd_complex in the cytoplasm. FAS4_10_no_1_fwd_complex_formation, no gene assigned.
- PAS_chr1-1_0008_folding + PAS_chr1-4_0295_folding → FAS4_12_no_1_fwd_complex in the cytoplasm. FAS4_12_no_1_fwd_complex_formation, no gene assigned.
- PAS_chr1-1_0008_folding + PAS_chr1-4_0295_folding → FAS4_14_no_1_fwd_complex in the cytoplasm. FAS4_14_no_1_fwd_complex_formation, no gene assigned.
- PAS_chr1-1_0008_folding + PAS_chr1-4_0295_folding → FAS4_16_no_1_fwd_complex in the cytoplasm. FAS4_16_no_1_fwd_complex_formation, no gene assigned.
- PAS_chr1-1_0008_folding + PAS_chr1-4_0295_folding → FAS4_18_no_1_fwd_complex in the cytoplasm. FAS4_18_no_1_fwd_complex_formation, no gene assigned.
- PAS_chr1-1_0008_folding + PAS_chr1-4_0295_folding → FAS5_12_no_1_fwd_complex in the cytoplasm. FAS5_12_no_1_fwd_complex_formation, no gene assigned.
- PAS_chr1-1_0008_folding + PAS_chr1-4_0295_folding → FAS5_14_no_1_fwd_complex in the cytoplasm. FAS5_14_no_1_fwd_complex_formation, no gene assigned.
- PAS_chr1-1_0008_folding + PAS_chr1-4_0295_folding → FAS5_16_no_1_fwd_complex in the cytoplasm. FAS5_16_no_1_fwd_complex_formation, no gene assigned.
- PAS_chr1-1_0008_folding + PAS_chr1-4_0295_folding → FAS5_18_no_1_fwd_complex in the cytoplasm. FAS5_18_no_1_fwd_complex_formation, no gene assigned.
- PAS_chr1-1_0008_folding → PAS_chr1-1_0008_misfolding in the cytoplasm. PAS_chr1-1_0008 Misfolding, no gene assigned.
- PAS_chr1-1_0008_misfolding → PAS_chr1-1_0008_subunit in the cytoplasm. PAS_chr1-1_0008 Misfolding, no gene assigned.
- 2689 H2O + 2689 ATP + PAS_chr1-1_0008_subunit → 2689 H+ + 2689 Phosphate + 85 L-Glutamine + 141 L-Glutamate + 2689 ADP + 40 L-Methionine + 167 L-Serine + 138 L-Alanine + 97 L-Aspartate + 143 Glycine + 86 L-Asparagine + 73 L-Arginine + 23 L-Tryptophan + 103 L-Phenylalanine + 147 L-Lysine + 66 L-Tyrosine + 125 L-Threonine + 14 L-Cysteine + 186 L-Leucine + 41 L-Histidine + 160 L-Valine + 102 L-Proline + 133 L-Isoleucine in the cytoplasm. r_PAS_chr1-1_0008_subunit_degradation, no gene assigned.
- 5910 H2O + 2955 ATP + 2955 GTP + 58 L-Tyrosyl-tRNA(Tyr) + 88 L-Alanyl-tRNA(Ala) + 72 L-Arginyl-tRNA(Arg) + 78 L-Asparaginyl-tRNA(Asn) + 9 L-Cysteinyl-tRNA(Cys) + 50 L-Glutaminyl-tRNA(Gln) + 82 Glycyl-tRNA(Gly) + 33 L-Histidyl-tRNA(His) + 98 L-Isoleucyl-tRNA(Ile) + 147 L-Leucyl-tRNA(Leu) + 84 L-Lysine-tRNA (Lys) + 28 L-Methionyl-tRNA (Met) + 61 L-Phenylalanyl-tRNA(Phe) + 64 L-Prolyl-tRNA(Pro) + 168 L-Seryl-tRNA(Ser) + 75 L-Threonyl-tRNA(Thr) + 13 L-Tryptophanyl-tRNA(Trp) + 105 L-Valyl-tRNA(Val) + 76 L-Aspartyl-tRNA(Asp) + 88 L-Glutamyl-tRNA(Glu) → 5910 H+ + 5910 Phosphate + 2955 ADP + 2955 GDP + 58 tRNA(Tyr) + 88 tRNA(Ala) + 72 tRNA(Arg) + 78 tRNA(Asn) + 9 tRNA(Cys) + 50 tRNA(Gln) + 82 tRNA(Gly) + 33 tRNA(His) + 98 tRNA(Ile) + 147 tRNA(Leu) + 84 tRNA(Lys) + 28 tRNA(Met) + 61 tRNA(Phe) + 64 tRNA(Pro) + 168 tRNA(Ser) + 75 tRNA(Thr) + 13 tRNA(Trp) + 105 tRNA(Val) + 76 tRNA(Asp) + 88 tRNA (Glu) + PAS_chr1-1_0009_peptide in the cytoplasm. r_PAS_chr1-1_0009_peptide_translation, no gene assigned.
- PAS_chr1-1_0009_peptide → PAS_chr1-1_0009_translocate_1 in the cytoplasm. PAS_chr1-1_0009 signal peptide recognition, no gene assigned.
- PAS_chr1-1_0009_translocate_1 → PAS_chr1-1_0009_translocate_2 in the cytoplasm. PAS_chr1-1_0009 signal peptide recognition, no gene assigned.
- 2 H2O + 2 GTP + PAS_chr1-1_0009_translocate_2 → H+ + 2 Phosphate + 2 GDP + PAS_chr1-1_0009_translocate_3 in the cytoplasm. Biding of PAS_chr1-1_0009-SRPC-SRC to the translocator SEC61C SRCPC and SRC dissociation, no gene assigned.
- 2 H2O + 2 GTP + PAS_chr1-1_0009_translocate_2 → H+ + 2 Phosphate + 2 GDP + PAS_chr1-1_0009_translocate_3 in the cytoplasm. Biding of PAS_chr1-1_0009-SRPC-SRC to the translocator SEC61C alternative SRCPC and SRC dissociation, no gene assigned.
- 2174 H2O + 1087 ATP + 1087 GTP + 25 L-Tyrosyl-tRNA(Tyr) + 18 L-Alanyl-tRNA(Ala) + 25 L-Arginyl-tRNA(Arg) + 26 L-Asparaginyl-tRNA(Asn) + 6 L-Cysteinyl-tRNA(Cys) + 22 L-Glutaminyl-tRNA(Gln) + 35 Glycyl-tRNA(Gly) + 27 L-Histidyl-tRNA(His) + 47 L-Isoleucyl-tRNA(Ile) + 55 L-Leucyl-tRNA(Leu) + 32 L-Lysine-tRNA (Lys) + 12 L-Methionyl-tRNA (Met) + 34 L-Phenylalanyl-tRNA(Phe) + 20 L-Prolyl-tRNA(Pro) + 35 L-Seryl-tRNA(Ser) + 22 L-Threonyl-tRNA(Thr) + 15 L-Tryptophanyl-tRNA(Trp) + 37 L-Valyl-tRNA(Val) + 26 L-Aspartyl-tRNA(Asp) + 24 L-Glutamyl-tRNA(Glu) → 2174 H+ + 2174 Phosphate + 1087 ADP + 1087 GDP + 25 tRNA(Tyr) + 18 tRNA(Ala) + 25 tRNA(Arg) + 26 tRNA(Asn) + 6 tRNA(Cys) + 22 tRNA(Gln) + 35 tRNA(Gly) + 27 tRNA(His) + 47 tRNA(Ile) + 55 tRNA(Leu) + 32 tRNA(Lys) + 12 tRNA(Met) + 34 tRNA(Phe) + 20 tRNA(Pro) + 35 tRNA(Ser) + 22 tRNA(Thr) + 15 tRNA(Trp) + 37 tRNA(Val) + 26 tRNA(Asp) + 24 tRNA (Glu) + PAS_chr1-1_0013_peptide in the cytoplasm. r_PAS_chr1-1_0013_peptide_translation, no gene assigned.
- PAS_chr1-1_0013_peptide → PAS_chr1-1_0013_translocate_1 in the cytoplasm. PAS_chr1-1_0013_Post_translation_PSTA_sec_RAC_complex, no gene assigned.
- H2O + ATP + PAS_chr1-1_0013_translocate_1 → H+ + Phosphate + ADP + PAS_chr1-1_0013_translocate_2 in the cytoplasm. PAS_chr1-1_0013_Post_translation_PSTA_sec_Ssa1_Ydj1_Snl1_complex, no gene assigned.
- PAS_chr1-1_0013_translocate_2 → PAS_chr1-1_0013_translocate_3 in the cytoplasm. PAS_chr1-1_0013_Post_translation_PSTA_sec_SEC61SEC63C_complex, no gene assigned.
- 2126 H2O + 1063 ATP + 1063 GTP + 15 L-Tyrosyl-tRNA(Tyr) + 38 L-Alanyl-tRNA(Ala) + 23 L-Arginyl-tRNA(Arg) + 21 L-Asparaginyl-tRNA(Asn) + 14 L-Cysteinyl-tRNA(Cys) + 24 L-Glutaminyl-tRNA(Gln) + 51 Glycyl-tRNA(Gly) + 4 L-Histidyl-tRNA(His) + 45 L-Isoleucyl-tRNA(Ile) + 53 L-Leucyl-tRNA(Leu) + 18 L-Lysine-tRNA (Lys) + 17 L-Methionyl-tRNA (Met) + 45 L-Phenylalanyl-tRNA(Phe) + 17 L-Prolyl-tRNA(Pro) + 25 L-Seryl-tRNA(Ser) + 36 L-Threonyl-tRNA(Thr) + 9 L-Tryptophanyl-tRNA(Trp) + 37 L-Valyl-tRNA(Val) + 21 L-Aspartyl-tRNA(Asp) + 18 L-Glutamyl-tRNA(Glu) → 2126 H+ + 2126 Phosphate + 1063 ADP + 1063 GDP + 15 tRNA(Tyr) + 38 tRNA(Ala) + 23 tRNA(Arg) + 21 tRNA(Asn) + 14 tRNA(Cys) + 24 tRNA(Gln) + 51 tRNA(Gly) + 4 tRNA(His) + 45 tRNA(Ile) + 53 tRNA(Leu) + 18 tRNA(Lys) + 17 tRNA(Met) + 45 tRNA(Phe) + 17 tRNA(Pro) + 25 tRNA(Ser) + 36 tRNA(Thr) + 9 tRNA(Trp) + 37 tRNA(Val) + 21 tRNA(Asp) + 18 tRNA (Glu) + PAS_chr1-1_0028_peptide in the cytoplasm. r_PAS_chr1-1_0028_peptide_translation, no gene assigned.
- PAS_chr1-1_0028_peptide → PAS_chr1-1_0028_translocate_1 in the cytoplasm. PAS_chr1-1_0028_Post_translation_PSTA_sec_RAC_complex, no gene assigned.
- H2O + ATP + PAS_chr1-1_0028_translocate_1 → H+ + Phosphate + ADP + PAS_chr1-1_0028_translocate_2 in the cytoplasm. PAS_chr1-1_0028_Post_translation_PSTA_sec_Ssa1_Ydj1_Snl1_complex, no gene assigned.
- PAS_chr1-1_0028_translocate_2 → PAS_chr1-1_0028_translocate_3 in the cytoplasm. PAS_chr1-1_0028_Post_translation_PSTA_sec_SEC61SEC63C_complex, no gene assigned.
- 2342 H2O + 1171 ATP + 1171 GTP + 19 L-Tyrosyl-tRNA(Tyr) + 55 L-Alanyl-tRNA(Ala) + 18 L-Arginyl-tRNA(Arg) + 22 L-Asparaginyl-tRNA(Asn) + 9 L-Cysteinyl-tRNA(Cys) + 12 L-Glutaminyl-tRNA(Gln) + 52 Glycyl-tRNA(Gly) + 4 L-Histidyl-tRNA(His) + 51 L-Isoleucyl-tRNA(Ile) + 61 L-Leucyl-tRNA(Leu) + 30 L-Lysine-tRNA (Lys) + 14 L-Methionyl-tRNA (Met) + 36 L-Phenylalanyl-tRNA(Phe) + 22 L-Prolyl-tRNA(Pro) + 48 L-Seryl-tRNA(Ser) + 23 L-Threonyl-tRNA(Thr) + 15 L-Tryptophanyl-tRNA(Trp) + 50 L-Valyl-tRNA(Val) + 16 L-Aspartyl-tRNA(Asp) + 28 L-Glutamyl-tRNA(Glu) → 2342 H+ + 2342 Phosphate + 1171 ADP + 1171 GDP + 19 tRNA(Tyr) + 55 tRNA(Ala) + 18 tRNA(Arg) + 22 tRNA(Asn) + 9 tRNA(Cys) + 12 tRNA(Gln) + 52 tRNA(Gly) + 4 tRNA(His) + 51 tRNA(Ile) + 61 tRNA(Leu) + 30 tRNA(Lys) + 14 tRNA(Met) + 36 tRNA(Phe) + 22 tRNA(Pro) + 48 tRNA(Ser) + 23 tRNA(Thr) + 15 tRNA(Trp) + 50 tRNA(Val) + 16 tRNA(Asp) + 28 tRNA (Glu) + PAS_chr1-1_0030_peptide in the cytoplasm. r_PAS_chr1-1_0030_peptide_translation, no gene assigned.
- PAS_chr1-1_0030_peptide → PAS_chr1-1_0030_translocate_1 in the cytoplasm. PAS_chr1-1_0030_Post_translation_PSTA_sec_RAC_complex, no gene assigned.
- H2O + ATP + PAS_chr1-1_0030_translocate_1 → H+ + Phosphate + ADP + PAS_chr1-1_0030_translocate_2 in the cytoplasm. PAS_chr1-1_0030_Post_translation_PSTA_sec_Ssa1_Ydj1_Snl1_complex, no gene assigned.
- PAS_chr1-1_0030_translocate_2 → PAS_chr1-1_0030_translocate_3 in the cytoplasm. PAS_chr1-1_0030_Post_translation_PSTA_sec_SEC61SEC63C_complex, no gene assigned.
- 1338 H2O + 669 ATP + 669 GTP + 11 L-Tyrosyl-tRNA(Tyr) + 15 L-Alanyl-tRNA(Ala) + 14 L-Arginyl-tRNA(Arg) + 17 L-Asparaginyl-tRNA(Asn) + 3 L-Cysteinyl-tRNA(Cys) + 13 L-Glutaminyl-tRNA(Gln) + 14 Glycyl-tRNA(Gly) + 11 L-Histidyl-tRNA(His) + 25 L-Isoleucyl-tRNA(Ile) + 44 L-Leucyl-tRNA(Leu) + 19 L-Lysine-tRNA (Lys) + 8 L-Methionyl-tRNA (Met) + 20 L-Phenylalanyl-tRNA(Phe) + 9 L-Prolyl-tRNA(Pro) + 26 L-Seryl-tRNA(Ser) + 18 L-Threonyl-tRNA(Thr) + 6 L-Tryptophanyl-tRNA(Trp) + 21 L-Valyl-tRNA(Val) + 22 L-Aspartyl-tRNA(Asp) + 18 L-Glutamyl-tRNA(Glu) → 1338 H+ + 1338 Phosphate + 669 ADP + 669 GDP + 11 tRNA(Tyr) + 15 tRNA(Ala) + 14 tRNA(Arg) + 17 tRNA(Asn) + 3 tRNA(Cys) + 13 tRNA(Gln) + 14 tRNA(Gly) + 11 tRNA(His) + 25 tRNA(Ile) + 44 tRNA(Leu) + 19 tRNA(Lys) + 8 tRNA(Met) + 20 tRNA(Phe) + 9 tRNA(Pro) + 26 tRNA(Ser) + 18 tRNA(Thr) + 6 tRNA(Trp) + 21 tRNA(Val) + 22 tRNA(Asp) + 18 tRNA (Glu) + PAS_chr1-1_0044_peptide in the cytoplasm. r_PAS_chr1-1_0044_peptide_translation, no gene assigned.
- PAS_chr1-1_0044_peptide → PAS_chr1-1_0044_translocate_1 in the cytoplasm. PAS_chr1-1_0044 signal peptide recognition, no gene assigned.
- PAS_chr1-1_0044_translocate_1 → PAS_chr1-1_0044_translocate_2 in the cytoplasm. PAS_chr1-1_0044 signal peptide recognition, no gene assigned.
- 2 H2O + 2 GTP + PAS_chr1-1_0044_translocate_2 → H+ + 2 Phosphate + 2 GDP + PAS_chr1-1_0044_translocate_3 in the cytoplasm. Biding of PAS_chr1-1_0044-SRPC-SRC to the translocator SEC61C SRCPC and SRC dissociation, no gene assigned.
- 2 H2O + 2 GTP + PAS_chr1-1_0044_translocate_2 → H+ + 2 Phosphate + 2 GDP + PAS_chr1-1_0044_translocate_3 in the cytoplasm. Biding of PAS_chr1-1_0044-SRPC-SRC to the translocator SEC61C alternative SRCPC and SRC dissociation, no gene assigned.
- 2166 H2O + 1083 ATP + 1083 GTP + 18 L-Tyrosyl-tRNA(Tyr) + 27 L-Alanyl-tRNA(Ala) + 27 L-Arginyl-tRNA(Arg) + 29 L-Asparaginyl-tRNA(Asn) + 3 L-Cysteinyl-tRNA(Cys) + 20 L-Glutaminyl-tRNA(Gln) + 24 Glycyl-tRNA(Gly) + 13 L-Histidyl-tRNA(His) + 40 L-Isoleucyl-tRNA(Ile) + 54 L-Leucyl-tRNA(Leu) + 40 L-Lysine-tRNA (Lys) + 11 L-Methionyl-tRNA (Met) + 33 L-Phenylalanyl-tRNA(Phe) + 27 L-Prolyl-tRNA(Pro) + 39 L-Seryl-tRNA(Ser) + 35 L-Threonyl-tRNA(Thr) + 3 L-Tryptophanyl-tRNA(Trp) + 29 L-Valyl-tRNA(Val) + 22 L-Aspartyl-tRNA(Asp) + 47 L-Glutamyl-tRNA(Glu) → 2166 H+ + 2166 Phosphate + 1083 ADP + 1083 GDP + 18 tRNA(Tyr) + 27 tRNA(Ala) + 27 tRNA(Arg) + 29 tRNA(Asn) + 3 tRNA(Cys) + 20 tRNA(Gln) + 24 tRNA(Gly) + 13 tRNA(His) + 40 tRNA(Ile) + 54 tRNA(Leu) + 40 tRNA(Lys) + 11 tRNA(Met) + 33 tRNA(Phe) + 27 tRNA(Pro) + 39 tRNA(Ser) + 35 tRNA(Thr) + 3 tRNA(Trp) + 29 tRNA(Val) + 22 tRNA(Asp) + 47 tRNA (Glu) + PAS_chr1-1_0047_peptide in the cytoplasm. r_PAS_chr1-1_0047_peptide_translation, no gene assigned.
- 1898 H2O + 949 ATP + 949 GTP + 9 L-Tyrosyl-tRNA(Tyr) + 56 L-Alanyl-tRNA(Ala) + 17 L-Arginyl-tRNA(Arg) + 16 L-Asparaginyl-tRNA(Asn) + L-Cysteinyl-tRNA(Cys) + 13 L-Glutaminyl-tRNA(Gln) + 28 Glycyl-tRNA(Gly) + 4 L-Histidyl-tRNA(His) + 34 L-Isoleucyl-tRNA(Ile) + 35 L-Leucyl-tRNA(Leu) + 39 L-Lysine-tRNA (Lys) + 7 L-Methionyl-tRNA (Met) + 14 L-Phenylalanyl-tRNA(Phe) + 35 L-Prolyl-tRNA(Pro) + 44 L-Seryl-tRNA(Ser) + 30 L-Threonyl-tRNA(Thr) + 3 L-Tryptophanyl-tRNA(Trp) + 32 L-Valyl-tRNA(Val) + 21 L-Aspartyl-tRNA(Asp) + 36 L-Glutamyl-tRNA(Glu) → 1898 H+ + 1898 Phosphate + 949 ADP + 949 GDP + 9 tRNA(Tyr) + 56 tRNA(Ala) + 17 tRNA(Arg) + 16 tRNA(Asn) + tRNA(Cys) + 13 tRNA(Gln) + 28 tRNA(Gly) + 4 tRNA(His) + 34 tRNA(Ile) + 35 tRNA(Leu) + 39 tRNA(Lys) + 7 tRNA(Met) + 14 tRNA(Phe) + 35 tRNA(Pro) + 44 tRNA(Ser) + 30 tRNA(Thr) + 3 tRNA(Trp) + 32 tRNA(Val) + 21 tRNA(Asp) + 36 tRNA (Glu) + PAS_chr1-1_0050_peptide in the cytoplasm. r_PAS_chr1-1_0050_peptide_translation, no gene assigned.
- 1546 H2O + 773 ATP + 773 GTP + 7 L-Tyrosyl-tRNA(Tyr) + 24 L-Alanyl-tRNA(Ala) + 22 L-Arginyl-tRNA(Arg) + 10 L-Asparaginyl-tRNA(Asn) + 4 L-Cysteinyl-tRNA(Cys) + 13 L-Glutaminyl-tRNA(Gln) + 26 Glycyl-tRNA(Gly) + 9 L-Histidyl-tRNA(His) + 32 L-Isoleucyl-tRNA(Ile) + 39 L-Leucyl-tRNA(Leu) + 34 L-Lysine-tRNA (Lys) + 16 L-Methionyl-tRNA (Met) + 8 L-Phenylalanyl-tRNA(Phe) + 18 L-Prolyl-tRNA(Pro) + 28 L-Seryl-tRNA(Ser) + 15 L-Threonyl-tRNA(Thr) + 29 L-Valyl-tRNA(Val) + 22 L-Aspartyl-tRNA(Asp) + 30 L-Glutamyl-tRNA(Glu) → 1546 H+ + 1546 Phosphate + 773 ADP + 773 GDP + 7 tRNA(Tyr) + 24 tRNA(Ala) + 22 tRNA(Arg) + 10 tRNA(Asn) + 4 tRNA(Cys) + 13 tRNA(Gln) + 26 tRNA(Gly) + 9 tRNA(His) + 32 tRNA(Ile) + 39 tRNA(Leu) + 34 tRNA(Lys) + 16 tRNA(Met) + 8 tRNA(Phe) + 18 tRNA(Pro) + 28 tRNA(Ser) + 15 tRNA(Thr) + 29 tRNA(Val) + 22 tRNA(Asp) + 30 tRNA (Glu) + PAS_chr1-1_0054_peptide in the cytoplasm. r_PAS_chr1-1_0054_peptide_translation, no gene assigned.
- PAS_chr1-1_0054_peptide → PAS_chr1-1_0054_folding in the cytoplasm. PAS_chr1-1_0054 folding into c, no gene assigned.
- PAS_chr1-1_0054_folding → NTP1_no_4_fwd_complex in the cytoplasm. NTP1_no_4_fwd_complex_formation, no gene assigned.
- PAS_chr1-1_0054_folding → PAS_chr1-1_0054_misfolding in the cytoplasm. PAS_chr1-1_0054 Misfolding, no gene assigned.
- PAS_chr1-1_0054_misfolding → PAS_chr1-1_0054_subunit in the cytoplasm. PAS_chr1-1_0054 Misfolding, no gene assigned.
- 500 H2O + 500 ATP + PAS_chr1-1_0054_subunit → 500 H+ + 500 Phosphate + 13 L-Glutamine + 30 L-Glutamate + 500 ADP + 16 L-Methionine + 28 L-Serine + 24 L-Alanine + 22 L-Aspartate + 26 Glycine + 10 L-Asparagine + 22 L-Arginine + 8 L-Phenylalanine + 34 L-Lysine + 7 L-Tyrosine + 15 L-Threonine + 4 L-Cysteine + 39 L-Leucine + 9 L-Histidine + 29 L-Valine + 18 L-Proline + 32 L-Isoleucine in the cytoplasm. r_PAS_chr1-1_0054_subunit_degradation, no gene assigned.
- PAS_chr1-3_0195_folding [cytoplasm] + PAS_chr1-1_0054_folding [cytoplasm] + PAS_chr1-1_0079_folding [cytoplasm] + PAS_chr1-1_0299_folding [cytoplasm] + PAS_chr3_0881_folding [cytoplasm] + PAS_chr4_0736_folding [cytoplasm] + PAS_chr4_0731_folding [cytoplasm] + PAS_chr4_0300_folding [cytoplasm] + PAS_chr4_0387_folding [cytoplasm] + PAS_chr2-1_0892_folding [cytoplasm] + PAS_chr2-2_0445_folding [nucleus] + PAS_chr3_0748_folding [cytoplasm] + PAS_chr2-1_0122_folding [cytoplasm] + PAS_chr2-2_0073_folding [cytoplasm] + PAS_chr1-4_0117_folding [cytoplasm] + PAS_chr4_0668_folding [cytoplasm] + PAS_chr4_0776_folding [cytoplasm] + PAS_chr1-4_0567_folding [cytoplasm] + PAS_chr4_0066_folding [cytoplasm] + PAS_chr2-1_0188_folding [cytoplasm] + PAS_chr4_0506_folding [cytoplasm] + PAS_chr3_0450_folding [cytoplasm] + PAS_chr3_1129_folding [nucleus] + PAS_chr2-1_0291_folding [cytoplasm] + PAS_chr3_0699_folding [cytoplasm] + PAS_chr3_1069_folding [cytoplasm] + PAS_chr4_0299_folding [nucleus] + PAS_chr3_0223_folding [cytoplasm] + PAS_chr2-2_0341_folding [cytoplasm] + PAS_c034_0038_folding [cytoplasm] + PAS_chr3_0457_folding [cytoplasm] + PAS_chr3_0898_folding [cytoplasm] + PAS_chr2-1_0656_folding [cytoplasm] + PAS_chr3_1083_folding [cytoplasm] + PAS_chr2-1_0597_folding [cytoplasm] + PAS_chr1-3_0258_folding [cytoplasm] + PAS_chr3_0117_folding [cytoplasm] + PAS_chr2-1_0164_folding [cytoplasm] + PAS_chr1-1_0363_folding [cytoplasm] + PAS_chr3_0710_folding [cytoplasm] + PAS_chr4_0761_folding [nucleus] + PAS_chr3_0776_folding [cytoplasm] → Mach_proteasome_complex [cytoplasm]. Mach_proteasome_complex_formation, no gene assigned.
- 1010 H2O + 505 ATP + 505 GTP + 8 L-Tyrosyl-tRNA(Tyr) + 17 L-Alanyl-tRNA(Ala) + 19 L-Arginyl-tRNA(Arg) + 6 L-Asparaginyl-tRNA(Asn) + 4 L-Cysteinyl-tRNA(Cys) + 9 L-Glutaminyl-tRNA(Gln) + 13 Glycyl-tRNA(Gly) + 7 L-Histidyl-tRNA(His) + 12 L-Isoleucyl-tRNA(Ile) + 23 L-Leucyl-tRNA(Leu) + 18 L-Lysine-tRNA (Lys) + 10 L-Methionyl-tRNA (Met) + 9 L-Phenylalanyl-tRNA(Phe) + 14 L-Prolyl-tRNA(Pro) + 10 L-Seryl-tRNA(Ser) + 19 L-Threonyl-tRNA(Thr) + L-Tryptophanyl-tRNA(Trp) + 18 L-Valyl-tRNA(Val) + 13 L-Aspartyl-tRNA(Asp) + 22 L-Glutamyl-tRNA(Glu) → 1010 H+ + 1010 Phosphate + 505 ADP + 505 GDP + 8 tRNA(Tyr) + 17 tRNA(Ala) + 19 tRNA(Arg) + 6 tRNA(Asn) + 4 tRNA(Cys) + 9 tRNA(Gln) + 13 tRNA(Gly) + 7 tRNA(His) + 12 tRNA(Ile) + 23 tRNA(Leu) + 18 tRNA(Lys) + 10 tRNA(Met) + 9 tRNA(Phe) + 14 tRNA(Pro) + 10 tRNA(Ser) + 19 tRNA(Thr) + tRNA(Trp) + 18 tRNA(Val) + 13 tRNA(Asp) + 22 tRNA (Glu) + PAS_chr1-1_0062_peptide in the cytoplasm. r_PAS_chr1-1_0062_peptide_translation, no gene assigned.
- PAS_chr1-1_0062_peptide → PAS_chr1-1_0062_folding in the cytoplasm. PAS_chr1-1_0062 folding into c, no gene assigned.
- PAS_chr1-1_0062_folding → GTP89H_no_1_fwd_complex in the cytoplasm. GTP89H_no_1_fwd_complex_formation, no gene assigned.
- PAS_chr1-1_0062_folding → OXPTPH_no_1_fwd_complex in the cytoplasm. OXPTPH_no_1_fwd_complex_formation, no gene assigned.
- PAS_chr1-1_0062_folding → FAPTPAH_no_1_fwd_complex in the cytoplasm. FAPTPAH_no_1_fwd_complex_formation, no gene assigned.
- PAS_chr1-1_0062_folding → 25DAPTPM_no_1_fwd_complex in the cytoplasm. 25DAPTPM_no_1_fwd_complex_formation, no gene assigned.
- PAS_chr1-1_0062_folding → PAS_chr1-1_0062_misfolding in the cytoplasm. PAS_chr1-1_0062 Misfolding, no gene assigned.
- PAS_chr1-1_0062_misfolding → PAS_chr1-1_0062_subunit in the cytoplasm. PAS_chr1-1_0062 Misfolding, no gene assigned.
- 326 H2O + 326 ATP + PAS_chr1-1_0062_subunit → 326 H+ + 326 Phosphate + 9 L-Glutamine + 22 L-Glutamate + 326 ADP + 10 L-Methionine + 10 L-Serine + 17 L-Alanine + 13 L-Aspartate + 13 Glycine + 6 L-Asparagine + 19 L-Arginine + L-Tryptophan + 9 L-Phenylalanine + 18 L-Lysine + 8 L-Tyrosine + 19 L-Threonine + 4 L-Cysteine + 23 L-Leucine + 7 L-Histidine + 18 L-Valine + 14 L-Proline + 12 L-Isoleucine in the cytoplasm. r_PAS_chr1-1_0062_subunit_degradation, no gene assigned.
- 2734 H2O + 1367 ATP + 1367 GTP + 30 L-Tyrosyl-tRNA(Tyr) + 26 L-Alanyl-tRNA(Ala) + 23 L-Arginyl-tRNA(Arg) + 47 L-Asparaginyl-tRNA(Asn) + 8 L-Cysteinyl-tRNA(Cys) + 30 L-Glutaminyl-tRNA(Gln) + 40 Glycyl-tRNA(Gly) + 19 L-Histidyl-tRNA(His) + 38 L-Isoleucyl-tRNA(Ile) + 65 L-Leucyl-tRNA(Leu) + 44 L-Lysine-tRNA (Lys) + 17 L-Methionyl-tRNA (Met) + 41 L-Phenylalanyl-tRNA(Phe) + 25 L-Prolyl-tRNA(Pro) + 69 L-Seryl-tRNA(Ser) + 25 L-Threonyl-tRNA(Thr) + 10 L-Tryptophanyl-tRNA(Trp) + 38 L-Valyl-tRNA(Val) + 45 L-Aspartyl-tRNA(Asp) + 43 L-Glutamyl-tRNA(Glu) → 2734 H+ + 2734 Phosphate + 1367 ADP + 1367 GDP + 30 tRNA(Tyr) + 26 tRNA(Ala) + 23 tRNA(Arg) + 47 tRNA(Asn) + 8 tRNA(Cys) + 30 tRNA(Gln) + 40 tRNA(Gly) + 19 tRNA(His) + 38 tRNA(Ile) + 65 tRNA(Leu) + 44 tRNA(Lys) + 17 tRNA(Met) + 41 tRNA(Phe) + 25 tRNA(Pro) + 69 tRNA(Ser) + 25 tRNA(Thr) + 10 tRNA(Trp) + 38 tRNA(Val) + 45 tRNA(Asp) + 43 tRNA (Glu) + PAS_chr1-1_0063_peptide in the cytoplasm. r_PAS_chr1-1_0063_peptide_translation, no gene assigned.
- PAS_chr1-1_0063_peptide → PAS_chr1-1_0063_translocate_1 in the cytoplasm. PAS_chr1-1_0063_Post_translation_PSTA_sec_RAC_complex, no gene assigned.
- H2O + ATP + PAS_chr1-1_0063_translocate_1 → H+ + Phosphate + ADP + PAS_chr1-1_0063_translocate_2 in the cytoplasm. PAS_chr1-1_0063_Post_translation_PSTA_sec_Ssa1_Ydj1_Snl1_complex, no gene assigned.
- PAS_chr1-1_0063_translocate_2 → PAS_chr1-1_0063_translocate_3 in the cytoplasm. PAS_chr1-1_0063_Post_translation_PSTA_sec_SEC61SEC63C_complex, no gene assigned.
- 2126 H2O + 1063 ATP + 1063 GTP + 18 L-Tyrosyl-tRNA(Tyr) + 35 L-Alanyl-tRNA(Ala) + 21 L-Arginyl-tRNA(Arg) + 26 L-Asparaginyl-tRNA(Asn) + 5 L-Cysteinyl-tRNA(Cys) + 23 L-Glutaminyl-tRNA(Gln) + 32 Glycyl-tRNA(Gly) + 11 L-Histidyl-tRNA(His) + 31 L-Isoleucyl-tRNA(Ile) + 59 L-Leucyl-tRNA(Leu) + 35 L-Lysine-tRNA (Lys) + 6 L-Methionyl-tRNA (Met) + 17 L-Phenylalanyl-tRNA(Phe) + 22 L-Prolyl-tRNA(Pro) + 44 L-Seryl-tRNA(Ser) + 27 L-Threonyl-tRNA(Thr) + 4 L-Tryptophanyl-tRNA(Trp) + 45 L-Valyl-tRNA(Val) + 39 L-Aspartyl-tRNA(Asp) + 31 L-Glutamyl-tRNA(Glu) → 2126 H+ + 2126 Phosphate + 1063 ADP + 1063 GDP + 18 tRNA(Tyr) + 35 tRNA(Ala) + 21 tRNA(Arg) + 26 tRNA(Asn) + 5 tRNA(Cys) + 23 tRNA(Gln) + 32 tRNA(Gly) + 11 tRNA(His) + 31 tRNA(Ile) + 59 tRNA(Leu) + 35 tRNA(Lys) + 6 tRNA(Met) + 17 tRNA(Phe) + 22 tRNA(Pro) + 44 tRNA(Ser) + 27 tRNA(Thr) + 4 tRNA(Trp) + 45 tRNA(Val) + 39 tRNA(Asp) + 31 tRNA (Glu) + PAS_chr1-1_0067_peptide in the cytoplasm. r_PAS_chr1-1_0067_peptide_translation, no gene assigned.
- PAS_chr1-1_0067_peptide → PAS_chr1-1_0067_folding in the cytoplasm. PAS_chr1-1_0067 folding into c, no gene assigned.
- PAS_chr1-1_0067_folding → ACGAMPM_no_1_fwd_complex in the cytoplasm. ACGAMPM_no_1_fwd_complex_formation, no gene assigned.
- PAS_chr1-1_0067_folding → ACGAMPM_no_1_rvs_complex in the cytoplasm. ACGAMPM_no_1_rvs_complex_formation, no gene assigned.
- PAS_chr1-1_0067_folding → PAS_chr1-1_0067_misfolding in the cytoplasm. PAS_chr1-1_0067 Misfolding, no gene assigned.
- PAS_chr1-1_0067_misfolding → PAS_chr1-1_0067_subunit in the cytoplasm. PAS_chr1-1_0067 Misfolding, no gene assigned.
- 689 H2O + 689 ATP + PAS_chr1-1_0067_subunit → 689 H+ + 689 Phosphate + 23 L-Glutamine + 31 L-Glutamate + 689 ADP + 6 L-Methionine + 44 L-Serine + 35 L-Alanine + 39 L-Aspartate + 32 Glycine + 26 L-Asparagine + 21 L-Arginine + 4 L-Tryptophan + 17 L-Phenylalanine + 35 L-Lysine + 18 L-Tyrosine + 27 L-Threonine + 5 L-Cysteine + 59 L-Leucine + 11 L-Histidine + 45 L-Valine + 22 L-Proline + 31 L-Isoleucine in the cytoplasm. r_PAS_chr1-1_0067_subunit_degradation, no gene assigned.
- 2282 H2O + 1141 ATP + 1141 GTP + 25 L-Tyrosyl-tRNA(Tyr) + 27 L-Alanyl-tRNA(Ala) + 30 L-Arginyl-tRNA(Arg) + 35 L-Asparaginyl-tRNA(Asn) + 10 L-Cysteinyl-tRNA(Cys) + 14 L-Glutaminyl-tRNA(Gln) + 27 Glycyl-tRNA(Gly) + 13 L-Histidyl-tRNA(His) + 43 L-Isoleucyl-tRNA(Ile) + 69 L-Leucyl-tRNA(Leu) + 24 L-Lysine-tRNA (Lys) + 23 L-Methionyl-tRNA (Met) + 50 L-Phenylalanyl-tRNA(Phe) + 23 L-Prolyl-tRNA(Pro) + 34 L-Seryl-tRNA(Ser) + 28 L-Threonyl-tRNA(Thr) + 19 L-Tryptophanyl-tRNA(Trp) + 35 L-Valyl-tRNA(Val) + 24 L-Aspartyl-tRNA(Asp) + 17 L-Glutamyl-tRNA(Glu) → 2282 H+ + 2282 Phosphate + 1141 ADP + 1141 GDP + 25 tRNA(Tyr) + 27 tRNA(Ala) + 30 tRNA(Arg) + 35 tRNA(Asn) + 10 tRNA(Cys) + 14 tRNA(Gln) + 27 tRNA(Gly) + 13 tRNA(His) + 43 tRNA(Ile) + 69 tRNA(Leu) + 24 tRNA(Lys) + 23 tRNA(Met) + 50 tRNA(Phe) + 23 tRNA(Pro) + 34 tRNA(Ser) + 28 tRNA(Thr) + 19 tRNA(Trp) + 35 tRNA(Val) + 24 tRNA(Asp) + 17 tRNA (Glu) + PAS_chr1-1_0069_peptide in the cytoplasm. r_PAS_chr1-1_0069_peptide_translation, no gene assigned.
- PAS_chr1-1_0069_peptide → PAS_chr1-1_0069_translocate_1 in the cytoplasm. PAS_chr1-1_0069_Post_translation_PSTA_sec_RAC_complex, no gene assigned.
- H2O + ATP + PAS_chr1-1_0069_translocate_1 → H+ + Phosphate + ADP + PAS_chr1-1_0069_translocate_2 in the cytoplasm. PAS_chr1-1_0069_Post_translation_PSTA_sec_Ssa1_Ydj1_Snl1_complex, no gene assigned.
- PAS_chr1-1_0069_translocate_2 → PAS_chr1-1_0069_translocate_3 in the cytoplasm. PAS_chr1-1_0069_Post_translation_PSTA_sec_SEC61SEC63C_complex, no gene assigned.
- 1450 H2O + 725 ATP + 725 GTP + 14 L-Tyrosyl-tRNA(Tyr) + 35 L-Alanyl-tRNA(Ala) + 11 L-Arginyl-tRNA(Arg) + 20 L-Asparaginyl-tRNA(Asn) + 3 L-Cysteinyl-tRNA(Cys) + 12 L-Glutaminyl-tRNA(Gln) + 29 Glycyl-tRNA(Gly) + 11 L-Histidyl-tRNA(His) + 19 L-Isoleucyl-tRNA(Ile) + 29 L-Leucyl-tRNA(Leu) + 28 L-Lysine-tRNA (Lys) + 8 L-Methionyl-tRNA (Met) + 16 L-Phenylalanyl-tRNA(Phe) + 16 L-Prolyl-tRNA(Pro) + 22 L-Seryl-tRNA(Ser) + 15 L-Threonyl-tRNA(Thr) + 3 L-Tryptophanyl-tRNA(Trp) + 26 L-Valyl-tRNA(Val) + 21 L-Aspartyl-tRNA(Asp) + 24 L-Glutamyl-tRNA(Glu) → 1450 H+ + 1450 Phosphate + 725 ADP + 725 GDP + 14 tRNA(Tyr) + 35 tRNA(Ala) + 11 tRNA(Arg) + 20 tRNA(Asn) + 3 tRNA(Cys) + 12 tRNA(Gln) + 29 tRNA(Gly) + 11 tRNA(His) + 19 tRNA(Ile) + 29 tRNA(Leu) + 28 tRNA(Lys) + 8 tRNA(Met) + 16 tRNA(Phe) + 16 tRNA(Pro) + 22 tRNA(Ser) + 15 tRNA(Thr) + 3 tRNA(Trp) + 26 tRNA(Val) + 21 tRNA(Asp) + 24 tRNA (Glu) + PAS_chr1-1_0072_peptide in the cytoplasm. r_PAS_chr1-1_0072_peptide_translation, no gene assigned.
- PAS_chr1-1_0072_peptide → PAS_chr1-1_0072_folding in the cytoplasm. PAS_chr1-1_0072 folding into c, no gene assigned.
- PAS_chr1-1_0072_folding → FBA2_no_1_fwd_complex in the cytoplasm. FBA2_no_1_fwd_complex_formation, no gene assigned.
- PAS_chr1-1_0072_folding → FBA2_no_1_rvs_complex in the cytoplasm. FBA2_no_1_rvs_complex_formation, no gene assigned.
- PAS_chr1-1_0072_folding → FBA3_no_1_fwd_complex in the cytoplasm. FBA3_no_1_fwd_complex_formation, no gene assigned.
- PAS_chr1-1_0072_folding → FBA3_no_1_rvs_complex in the cytoplasm. FBA3_no_1_rvs_complex_formation, no gene assigned.
- PAS_chr1-1_0072_folding → FBA_no_1_fwd_complex in the cytoplasm. FBA_no_1_fwd_complex_formation, no gene assigned.
- PAS_chr1-1_0072_folding → FBA_no_1_rvs_complex in the cytoplasm. FBA_no_1_rvs_complex_formation, no gene assigned.
- PAS_chr1-1_0072_folding → FBAx_no_1_fwd_complex in the cytoplasm. FBAx_no_1_fwd_complex_formation, no gene assigned.
- PAS_chr1-1_0072_folding → FBAx_no_1_rvs_complex in the cytoplasm. FBAx_no_1_rvs_complex_formation, no gene assigned.
- PAS_chr1-1_0072_folding → FBA3x_no_1_fwd_complex in the cytoplasm. FBA3x_no_1_fwd_complex_formation, no gene assigned.
- PAS_chr1-1_0072_folding → FBA3x_no_1_rvs_complex in the cytoplasm. FBA3x_no_1_rvs_complex_formation, no gene assigned.
- PAS_chr1-1_0072_folding → PAS_chr1-1_0072_misfolding in the cytoplasm. PAS_chr1-1_0072 Misfolding, no gene assigned.
- PAS_chr1-1_0072_misfolding → PAS_chr1-1_0072_subunit in the cytoplasm. PAS_chr1-1_0072 Misfolding, no gene assigned.
- 469 H2O + 469 ATP + PAS_chr1-1_0072_subunit → 469 H+ + 469 Phosphate + 12 L-Glutamine + 24 L-Glutamate + 469 ADP + 8 L-Methionine + 22 L-Serine + 35 L-Alanine + 21 L-Aspartate + 29 Glycine + 20 L-Asparagine + 11 L-Arginine + 3 L-Tryptophan + 16 L-Phenylalanine + 28 L-Lysine + 14 L-Tyrosine + 15 L-Threonine + 3 L-Cysteine + 29 L-Leucine + 11 L-Histidine + 26 L-Valine + 16 L-Proline + 19 L-Isoleucine in the cytoplasm. r_PAS_chr1-1_0072_subunit_degradation, no gene assigned.
- 1674 H2O + 837 ATP + 837 GTP + 18 L-Tyrosyl-tRNA(Tyr) + 14 L-Alanyl-tRNA(Ala) + 10 L-Arginyl-tRNA(Arg) + 24 L-Asparaginyl-tRNA(Asn) + 5 L-Cysteinyl-tRNA(Cys) + 16 L-Glutaminyl-tRNA(Gln) + 13 Glycyl-tRNA(Gly) + 4 L-Histidyl-tRNA(His) + 34 L-Isoleucyl-tRNA(Ile) + 57 L-Leucyl-tRNA(Leu) + 34 L-Lysine-tRNA (Lys) + 8 L-Methionyl-tRNA (Met) + 19 L-Phenylalanyl-tRNA(Phe) + 6 L-Prolyl-tRNA(Pro) + 36 L-Seryl-tRNA(Ser) + 23 L-Threonyl-tRNA(Thr) + 7 L-Tryptophanyl-tRNA(Trp) + 20 L-Valyl-tRNA(Val) + 30 L-Aspartyl-tRNA(Asp) + 40 L-Glutamyl-tRNA(Glu) → 1674 H+ + 1674 Phosphate + 837 ADP + 837 GDP + 18 tRNA(Tyr) + 14 tRNA(Ala) + 10 tRNA(Arg) + 24 tRNA(Asn) + 5 tRNA(Cys) + 16 tRNA(Gln) + 13 tRNA(Gly) + 4 tRNA(His) + 34 tRNA(Ile) + 57 tRNA(Leu) + 34 tRNA(Lys) + 8 tRNA(Met) + 19 tRNA(Phe) + 6 tRNA(Pro) + 36 tRNA(Ser) + 23 tRNA(Thr) + 7 tRNA(Trp) + 20 tRNA(Val) + 30 tRNA(Asp) + 40 tRNA (Glu) + PAS_chr1-1_0079_peptide in the cytoplasm. r_PAS_chr1-1_0079_peptide_translation, no gene assigned.
- PAS_chr1-1_0079_peptide → PAS_chr1-1_0079_folding in the cytoplasm. PAS_chr1-1_0079 folding into c, no gene assigned.
- PAS_chr1-1_0079_folding → NTP1_no_5_fwd_complex in the cytoplasm. NTP1_no_5_fwd_complex_formation, no gene assigned.
- PAS_chr1-1_0079_folding → PAS_chr1-1_0079_misfolding in the cytoplasm. PAS_chr1-1_0079 Misfolding, no gene assigned.
- PAS_chr1-1_0079_misfolding → PAS_chr1-1_0079_subunit in the cytoplasm. PAS_chr1-1_0079 Misfolding, no gene assigned.
- 542 H2O + 542 ATP + PAS_chr1-1_0079_subunit → 542 H+ + 542 Phosphate + 16 L-Glutamine + 40 L-Glutamate + 542 ADP + 8 L-Methionine + 36 L-Serine + 14 L-Alanine + 30 L-Aspartate + 13 Glycine + 24 L-Asparagine + 10 L-Arginine + 7 L-Tryptophan + 19 L-Phenylalanine + 34 L-Lysine + 18 L-Tyrosine + 23 L-Threonine + 5 L-Cysteine + 57 L-Leucine + 4 L-Histidine + 20 L-Valine + 6 L-Proline + 34 L-Isoleucine in the cytoplasm. r_PAS_chr1-1_0079_subunit_degradation, no gene assigned.
- 1290 H2O + 645 ATP + 645 GTP + 12 L-Tyrosyl-tRNA(Tyr) + 23 L-Alanyl-tRNA(Ala) + 15 L-Arginyl-tRNA(Arg) + 15 L-Asparaginyl-tRNA(Asn) + 5 L-Cysteinyl-tRNA(Cys) + 18 L-Glutaminyl-tRNA(Gln) + 33 Glycyl-tRNA(Gly) + 7 L-Histidyl-tRNA(His) + 25 L-Isoleucyl-tRNA(Ile) + 30 L-Leucyl-tRNA(Leu) + 16 L-Lysine-tRNA (Lys) + 12 L-Methionyl-tRNA (Met) + 11 L-Phenylalanyl-tRNA(Phe) + 13 L-Prolyl-tRNA(Pro) + 22 L-Seryl-tRNA(Ser) + 18 L-Threonyl-tRNA(Thr) + 3 L-Tryptophanyl-tRNA(Trp) + 28 L-Valyl-tRNA(Val) + 4 L-Aspartyl-tRNA(Asp) + 12 L-Glutamyl-tRNA(Glu) → 1290 H+ + 1290 Phosphate + 645 ADP + 645 GDP + 12 tRNA(Tyr) + 23 tRNA(Ala) + 15 tRNA(Arg) + 15 tRNA(Asn) + 5 tRNA(Cys) + 18 tRNA(Gln) + 33 tRNA(Gly) + 7 tRNA(His) + 25 tRNA(Ile) + 30 tRNA(Leu) + 16 tRNA(Lys) + 12 tRNA(Met) + 11 tRNA(Phe) + 13 tRNA(Pro) + 22 tRNA(Ser) + 18 tRNA(Thr) + 3 tRNA(Trp) + 28 tRNA(Val) + 4 tRNA(Asp) + 12 tRNA (Glu) + PAS_chr1-1_0081_peptide in the cytoplasm. r_PAS_chr1-1_0081_peptide_translation, no gene assigned.
- PAS_chr1-1_0081_peptide → PAS_chr1-1_0081_translocate_1 in the cytoplasm. PAS_chr1-1_0081_Post_translation_PSTA_sec_RAC_complex, no gene assigned.
- H2O + ATP + PAS_chr1-1_0081_translocate_1 → H+ + Phosphate + ADP + PAS_chr1-1_0081_translocate_2 in the cytoplasm. PAS_chr1-1_0081_Post_translation_PSTA_sec_Ssa1_Ydj1_Snl1_complex, no gene assigned.
- PAS_chr1-1_0081_translocate_2 → PAS_chr1-1_0081_translocate_3 in the cytoplasm. PAS_chr1-1_0081_Post_translation_PSTA_sec_SEC61SEC63C_complex, no gene assigned.
- 1226 H2O + 613 ATP + 613 GTP + 11 L-Tyrosyl-tRNA(Tyr) + 16 L-Alanyl-tRNA(Ala) + 11 L-Arginyl-tRNA(Arg) + 9 L-Asparaginyl-tRNA(Asn) + 6 L-Cysteinyl-tRNA(Cys) + 16 L-Glutaminyl-tRNA(Gln) + 18 Glycyl-tRNA(Gly) + 9 L-Histidyl-tRNA(His) + 23 L-Isoleucyl-tRNA(Ile) + 23 L-Leucyl-tRNA(Leu) + 13 L-Lysine-tRNA (Lys) + 5 L-Methionyl-tRNA (Met) + 17 L-Phenylalanyl-tRNA(Phe) + 24 L-Prolyl-tRNA(Pro) + 24 L-Seryl-tRNA(Ser) + 22 L-Threonyl-tRNA(Thr) + 10 L-Tryptophanyl-tRNA(Trp) + 13 L-Valyl-tRNA(Val) + 21 L-Aspartyl-tRNA(Asp) + 15 L-Glutamyl-tRNA(Glu) → 1226 H+ + 1226 Phosphate + 613 ADP + 613 GDP + 11 tRNA(Tyr) + 16 tRNA(Ala) + 11 tRNA(Arg) + 9 tRNA(Asn) + 6 tRNA(Cys) + 16 tRNA(Gln) + 18 tRNA(Gly) + 9 tRNA(His) + 23 tRNA(Ile) + 23 tRNA(Leu) + 13 tRNA(Lys) + 5 tRNA(Met) + 17 tRNA(Phe) + 24 tRNA(Pro) + 24 tRNA(Ser) + 22 tRNA(Thr) + 10 tRNA(Trp) + 13 tRNA(Val) + 21 tRNA(Asp) + 15 tRNA (Glu) + PAS_chr1-1_0103_peptide in the cytoplasm. r_PAS_chr1-1_0103_peptide_translation, no gene assigned.
- PAS_chr1-1_0103_peptide → PAS_chr1-1_0103_translocate_1 in the cytoplasm. PAS_chr1-1_0103 signal peptide recognition, no gene assigned.
- PAS_chr1-1_0103_translocate_1 → PAS_chr1-1_0103_translocate_2 in the cytoplasm. PAS_chr1-1_0103 signal peptide recognition, no gene assigned.
- 2 H2O + 2 GTP + PAS_chr1-1_0103_translocate_2 → H+ + 2 Phosphate + 2 GDP + PAS_chr1-1_0103_translocate_3 in the cytoplasm. Biding of PAS_chr1-1_0103-SRPC-SRC to the translocator SEC61C SRCPC and SRC dissociation, no gene assigned.
- 2 H2O + 2 GTP + PAS_chr1-1_0103_translocate_2 → H+ + 2 Phosphate + 2 GDP + PAS_chr1-1_0103_translocate_3 in the cytoplasm. Biding of PAS_chr1-1_0103-SRPC-SRC to the translocator SEC61C alternative SRCPC and SRC dissociation, no gene assigned.
- 1834 H2O + 917 ATP + 917 GTP + 17 L-Tyrosyl-tRNA(Tyr) + 40 L-Alanyl-tRNA(Ala) + 14 L-Arginyl-tRNA(Arg) + 21 L-Asparaginyl-tRNA(Asn) + 5 L-Cysteinyl-tRNA(Cys) + 18 L-Glutaminyl-tRNA(Gln) + 52 Glycyl-tRNA(Gly) + 4 L-Histidyl-tRNA(His) + 29 L-Isoleucyl-tRNA(Ile) + 30 L-Leucyl-tRNA(Leu) + 33 L-Lysine-tRNA (Lys) + 8 L-Methionyl-tRNA (Met) + 20 L-Phenylalanyl-tRNA(Phe) + 16 L-Prolyl-tRNA(Pro) + 36 L-Seryl-tRNA(Ser) + 18 L-Threonyl-tRNA(Thr) + 6 L-Tryptophanyl-tRNA(Trp) + 38 L-Valyl-tRNA(Val) + 18 L-Aspartyl-tRNA(Asp) + 35 L-Glutamyl-tRNA(Glu) → 1834 H+ + 1834 Phosphate + 917 ADP + 917 GDP + 17 tRNA(Tyr) + 40 tRNA(Ala) + 14 tRNA(Arg) + 21 tRNA(Asn) + 5 tRNA(Cys) + 18 tRNA(Gln) + 52 tRNA(Gly) + 4 tRNA(His) + 29 tRNA(Ile) + 30 tRNA(Leu) + 33 tRNA(Lys) + 8 tRNA(Met) + 20 tRNA(Phe) + 16 tRNA(Pro) + 36 tRNA(Ser) + 18 tRNA(Thr) + 6 tRNA(Trp) + 38 tRNA(Val) + 18 tRNA(Asp) + 35 tRNA (Glu) + PAS_chr1-1_0107_peptide in the cytoplasm. r_PAS_chr1-1_0107_peptide_translation, no gene assigned.
- PAS_chr1-1_0107_peptide → PAS_chr1-1_0107_folding in the cytoplasm. PAS_chr1-1_0107 folding into c, no gene assigned.
- PAS_chr1-1_0107_folding → GLUDyi_no_1_fwd_complex in the cytoplasm. GLUDyi_no_1_fwd_complex_formation, no gene assigned.